One subsystem of AGORA2 Erysipelatoclostridium nov ERR2221185, a genome-scale metabolic model of Erysipelatoclostridium nov ERR2221185, version 2.01: 6 reactions and 4 genes.

1. DCMP Deaminase, EC 3.5.4.12
   dCMP + H2O + H+ <-> dUMP + Ammonium  (cytosol)
   Genes: ERR2221185.contigs.RAST.CDS.731

2. Deoxycytidine Deaminase, EC 3.5.4.5
   Deoxycytidine + H2O + H+ -> Deoxyuridine + Ammonium  (cytosol)
   Genes: ERR2221185.contigs.RAST.CDS.776

3. DUTP Diphosphatase, EC 3.6.1.-, 3.6.1.23, 3.6.1.9
   dUTP + H2O -> dUMP + H+ + Diphosphate  (cytosol)
   Genes: ERR2221185.contigs.RAST.CDS.2696

4. Cytidine Deaminase, EC 3.5.4.5
   Cytidine + H2O + H+ -> Ammonium + Uridine  (cytosol)
   Genes: ERR2221185.contigs.RAST.CDS.776

5. Pyrimidine-Nucleoside Phosphorylase (Uracil), EC 2.4.2.2, 2.4.2.3
   phosphate + Uridine <-> alpha-D-Ribose 1-phosphate + uracil  (cytosol)
   Genes: ERR2221185.contigs.RAST.CDS.2321

6. pyrimidine nucleoside phosphorylase cytosine, EC 2.4.2.2
   cytosine + alpha-D-Ribose 1-phosphate <-> Cytidine + phosphate  (cytosol)
   Genes: ERR2221185.contigs.RAST.CDS.2321

Subsystem: Pyrimidine catabolism